KBase model GCF_000226565.1: Citrate cycle (TCA cycle)
Organism: Brumicola nitratireducens FR1064
12 reactions and 13 genes.
The model file names no subsystems; reactions are grouped by the subsystem or pathway that their identifiers have in BiGG, VMH, KEGG or MetaCyc, so a group may be only a fragment of its pathway.

1. (S)-malate:NAD+ oxidoreductase, EC 1.1.1.299, 1.1.1.37
   NAD + L-Malate ⇌ NADH + Oxaloacetate + H+  (cytosol)
   Genes: GNIT_RS03550

2. acetyl-CoA:oxaloacetate C-acetyltransferase (thioester-hydrolysing), EC 2.3.3.1, 2.3.3.16, 2.3.3.3
   H2O + Acetyl-CoA + Oxaloacetate → CoA + H+ + Citrate  (cytosol)
   Genes: GNIT_RS09680 and GNIT_RS16245

3. citrate hydro-lyase (cis-aconitate-forming), EC 4.2.1.3, 4.2.1.4
   Citrate ⇌ H2O + cis-Aconitate  (cytosol)
   Genes: GNIT_RS03305 or GNIT_RS12470

4. isocitrate hydro-lyase (cis-aconitate-forming), EC 4.2.1.3
   Isocitrate ⇌ H2O + cis-Aconitate  (cytosol)
   Genes: GNIT_RS03305 or GNIT_RS12470

5. Succinate:CoA ligase (ADP-forming), EC 6.2.1.5
   ATP + CoA + Succinate ⇌ ADP + Phosphate + Succinyl-CoA  (cytosol)
   Genes: GNIT_RS09640 and GNIT_RS09645

6. succinyl-CoA:enzyme N6-(dihydrolipoyl)lysine S-succinyltransferase, EC 2.3.1.61
   Succinyl-CoA + Dihydrolipoamide ⇌ CoA + S-Succinyldihydrolipoamide  (cytosol)
   Genes: GNIT_RS09650

7. 3-Carboxy-1-hydroxypropyl-ThPP:lipoamde, EC 1.2.4.2
   Lipoamide + 3-Carboxy-1-hydroxypropyl-ThPP ⇌ TPP + S-Succinyldihydrolipoamide  (cytosol)
   Genes: GNIT_RS09655

8. 2-Oxoglutarate:Thiamin diphosphate 2-oxidoreductase(decarboxylating, EC 1.2.4.2
   2-Oxoglutarate + TPP + H+ → CO2 + 3-Carboxy-1-hydroxypropyl-ThPP  (cytosol)
   Genes: GNIT_RS09655

9. Isocitrate:NAD+ oxidoreductase (decarboxylating), EC 1.1.1.286, 1.1.1.41
   NAD + Isocitrate → NADH + CO2 + 2-Oxoglutarate  (cytosol)
   Genes: GNIT_RS11790

10. (S)-malate hydro-lyase (fumarate-forming), EC 4.2.1.2
   L-Malate ⇌ H2O + Fumarate  (cytosol)
   Genes: GNIT_RS09280 or GNIT_RS12475

11. Isocitrate:NADP+ oxidoreductase (decarboxylating), EC 1.1.1.42
   NADP + Isocitrate ⇌ NADPH + H+ + Oxalosuccinate  (cytosol)
   Genes: GNIT_RS10160

12. oxalosuccinate carboxy-lyase (2-oxoglutarate-forming), EC 1.1.1.42, 4.1.1.-
   H+ + Oxalosuccinate → CO2 + 2-Oxoglutarate  (cytosol)
   Genes: GNIT_RS10160

Genes: GNIT_RS10160, GNIT_RS09655, GNIT_RS09650, GNIT_RS03550, GNIT_RS09640, GNIT_RS09645, GNIT_RS11790, GNIT_RS09280, GNIT_RS12475, GNIT_RS03305, GNIT_RS12470, GNIT_RS09680, GNIT_RS16245